A KEGG organism pathway
Organism: Saccharolobus islandicus M.16.4 (Prokaryotes > Archaea > Thermoproteota > Saccharolobus)
Genes are placed on KEGG's reference pathway by orthology. The organism may not use every step.

Reaction sequence 1 (genes listed for only part of it)
1. Glycine => L-Serine. 5,10-Methylenetetrahydrofolate + Glycine + H2O <=> Tetrahydrofolate + L-Serine (R00945, EC 2.1.2.1). Catalysed by glycine hydroxymethyltransferase: M164_1580.
2. L-Serine => Hydroxypyruvate. Reaction R00588. No gene is listed for this step.
3. Hydroxypyruvate => D-Glycerate. Reaction R01388. No gene is listed for this step.
4. D-Glycerate => 2-Phospho-D-glycerate. D-Glycerate + ATP <=> 2-Phospho-D-glycerate + ADP (R08572, EC 2.7.1.165). Catalysed by glycerate 2-kinase: M164_1468.
5. 2-Phospho-D-glycerate <=> Phosphoenolpyruvate. 2-Phospho-D-glycerate <=> Phosphoenolpyruvate + H2O (R00658, EC 4.2.1.11). Catalysed by enolase 1/2/3: M164_1291.
6. Phosphoenolpyruvate => Oxaloacetate. Orthophosphate + Oxaloacetate <=> H2O + Phosphoenolpyruvate + CO2 (R00345, EC 4.1.1.31). Catalysed by phosphoenolpyruvate carboxylase: M164_0069.
7. Oxaloacetate => (S)-Malate. (S)-Malate + NAD+ <=> Oxaloacetate + NADH + H+ (R00342, EC 1.1.1.37). Catalysed by malate dehydrogenase: M164_2710.
8. (S)-Malate => L-Malyl-CoA. Reaction R01256. No gene is listed for this step.
9. L-Malyl-CoA => Glyoxylate. Reaction R00473. No gene is listed for this step.
10. Glyoxylate => Glycine. Reaction R00588. No gene is listed for this step.

Further reactions
Coenzyme M 7-mercaptoheptanoylthreonine-phosphate heterodisulfide => Coenzyme B + Coenzyme M. Coenzyme B + Coenzyme M + 2 Oxidized ferredoxin <=> Coenzyme M 7-mercaptoheptanoylthreonine-phosphate heterodisulfide + 2 Reduced ferredoxin + 2 H+ (R11931, EC 1.8.7.3). Catalysed by heterodisulfide reductase subunit A2: M164_1089; heterodisulfide reductase subunit B2: M164_1086, M164_1090; heterodisulfide reductase subunit C2: M164_1087, M164_1091.
Coenzyme M 7-mercaptoheptanoylthreonine-phosphate heterodisulfide => Coenzyme B + Coenzyme M. Coenzyme B + Coenzyme M + 2 Coenzyme F420 + 2 Reduced ferredoxin + 2 H+ <=> Coenzyme M 7-mercaptoheptanoylthreonine-phosphate heterodisulfide + 2 Reduced coenzyme F420 + 2 Oxidized ferredoxin (R11928, EC 1.8.98.4). Catalysed by heterodisulfide reductase subunit A2: M164_1089; heterodisulfide reductase subunit B2: M164_1086, M164_1090; heterodisulfide reductase subunit C2: M164_1087, M164_1091.
Coenzyme M 7-mercaptoheptanoylthreonine-phosphate heterodisulfide => Coenzyme B + Coenzyme M. Coenzyme B + Coenzyme M + 2 Reduced ferredoxin + 2 H+ <=> Coenzyme M 7-mercaptoheptanoylthreonine-phosphate heterodisulfide + 2 Oxidized ferredoxin + 2 Hydrogen (R11943, EC 1.8.98.5). Catalysed by heterodisulfide reductase subunit A2: M164_1089; heterodisulfide reductase subunit B2: M164_1086, M164_1090; heterodisulfide reductase subunit C2: M164_1087, M164_1091.
Coenzyme M 7-mercaptoheptanoylthreonine-phosphate heterodisulfide => Coenzyme B + Coenzyme M. Coenzyme B + Coenzyme M + 2 Reduced ferredoxin + 2 CO2 + 2 H+ <=> Coenzyme M 7-mercaptoheptanoylthreonine-phosphate heterodisulfide + 2 Oxidized ferredoxin + 2 Formate (R11944, EC 1.8.98.6). Catalysed by heterodisulfide reductase subunit A2: M164_1089; heterodisulfide reductase subunit B2: M164_1086, M164_1090; heterodisulfide reductase subunit C2: M164_1087, M164_1091.
Acetate <=> Acetyl-CoA. ATP + Acetate + CoA <=> AMP + Diphosphate + Acetyl-CoA (R00235, EC 6.2.1.1). Catalysed by acetyl-CoA synthetase: M164_0033, M164_2450, M164_0732, M164_0835, M164_0687, M164_0697, M164_0708, M164_0869, M164_0839.
(2R)-3-Sulfolactate => 3-Sulfopyruvate. (2R)-3-Sulfolactate + NAD+ <=> 3-Sulfopyruvate + NADH + H+ (R07136, EC 1.1.1.37). Catalysed by malate dehydrogenase: M164_2710.
Glycerone phosphate <=> D-Fructose 1,6-bisphosphate. D-Fructose 1,6-bisphosphate <=> Glycerone phosphate + D-Glyceraldehyde 3-phosphate (R01068, EC 4.1.2.13). Catalysed by fructose 1,6-bisphosphate aldolase/phosphatase: M164_1862; fructose-bisphosphate aldolase, class I: M164_2142.
D-Fructose 1,6-bisphosphate => D-Fructose 6-phosphate. D-Fructose 1,6-bisphosphate + H2O <=> D-Fructose 6-phosphate + Orthophosphate (R00762, EC 3.1.3.11). Catalysed by fructose 1,6-bisphosphate aldolase/phosphatase: M164_1862.
D-Ribulose 5-phosphate + Formaldehyde <=> D-arabino-Hex-3-ulose 6-phosphate (R05338, EC 4.1.2.43). Catalysed by 3-hexulose-6-phosphate synthase: M164_1939.
D-arabino-Hex-3-ulose 6-phosphate <=> D-Fructose 6-phosphate (R05339, EC 5.3.1.27). Catalysed by 6-phospho-3-hexuloisomerase: M164_1993.
3-Phospho-D-glycerate => 3-Phosphonooxypyruvate. 3-Phospho-D-glycerate + NAD+ <=> 3-Phosphonooxypyruvate + NADH + H+ (R01513, EC 1.1.1.95). Catalysed by D-3-phosphoglycerate dehydrogenase / 2-oxoglutarate reductase: M164_1299.
L-Serine => 5,10-Methylenetetrahydromethanopterin. L-Serine + 5,6,7,8-Tetrahydromethanopterin <=> 5,10-Methylenetetrahydromethanopterin + Glycine + H2O (R09099, EC 2.1.2.1). Catalysed by glycine hydroxymethyltransferase: M164_1580.
2-Phospho-D-glycerate <=> 3-Phospho-D-glycerate (R01518, EC 5.4.2.11, 5.4.2.12). Catalysed by 2,3-bisphosphoglycerate-dependent phosphoglycerate mutase: M164_0053; 2,3-bisphosphoglycerate-independent phosphoglycerate mutase: M164_1734.
Formate => CO2. Formate + NAD+ <=> H+ + CO2 + NADH (R00519, EC 1.17.1.9). Catalysed by formate dehydrogenase major subunit: M164_1182, M164_2471.
Acetyl-CoA => Pyruvate. 2 Reduced ferredoxin + Acetyl-CoA + CO2 + 2 H+ <=> 2 Oxidized ferredoxin + Pyruvate + CoA (R01196, EC 1.2.7.1). Catalysed by pyruvate ferredoxin oxidoreductase alpha subunit: M164_0365, M164_2552; pyruvate ferredoxin oxidoreductase beta subunit: M164_2553, M164_0364, M164_0395; pyruvate ferredoxin oxidoreductase delta subunit: M164_2551, M164_2843, M164_0397; pyruvate ferredoxin oxidoreductase gamma subunit: M164_0398, M164_2550.
Pyruvate => Phosphoenolpyruvate. ATP + Pyruvate + H2O <=> AMP + Phosphoenolpyruvate + Orthophosphate (R00199, EC 2.7.9.2). Catalysed by pyruvate, water dikinase: M164_1318.

Compounds on the reference map, across all species
CO2; Pyruvate; Acetyl-CoA; Acetate; Oxaloacetate; Glycine; Glyoxylate; Formate; L-Serine; Formaldehyde; Phosphoenolpyruvate; L-Tyrosine; D-Fructose 6-phosphate; Tetrahydrofolate; Glycerone phosphate; D-Glyceraldehyde 3-phosphate; Methanol; 5,10-Methylenetetrahydrofolate; (S)-Malate; Hydroxypyruvate; Glycerone; 3-Phospho-D-glycerate; D-Ribulose 5-phosphate; Methylamine; Acetyl phosphate; D-Xylulose 5-phosphate; CO; D-Glycerate; 2-Oxoadipate; D-Fructose 1,6-bisphosphate; Tyramine; Dimethylamine; Trimethylamine; Sulfoacetaldehyde; 2-Phospho-D-glycerate; Methanofuran; Coenzyme F420; Formylmethanofuran; O-Phospho-L-serine; S-Formylglutathione; N-Methyl-L-glutamate; Reduced coenzyme F420; Trimethylamine N-oxide; 5,6,7,8-Tetrahydromethanopterin; 5-Formyl-5,6,7,8-tetrahydromethanopterin; Methane; 3-Phosphonooxypyruvate; Coenzyme M; 2-(Methylthio)ethanesulfonate; 5,10-Methenyltetrahydromethanopterin; L-Malyl-CoA; 5,10-Methylenetetrahydromethanopterin; 5-Methyl-5,6,7,8-tetrahydromethanopterin; Coenzyme B; 5-Amino-6-(1-D-ribitylamino)uracil; Coenzyme M 7-mercaptoheptanoylthreonine-phosphate heterodisulfide; 3-Sulfopyruvate; D-arabino-Hex-3-ulose 6-phosphate; (2R)-O-Phospho-3-sulfolactate; (2R)-3-Sulfolactate; S-(Hydroxymethyl)glutathione; (R)-(Homo)2-citrate; 2-Oxopimelate; 2-Oxosuberate; 7-Oxoheptanoic acid; 7-Mercaptoheptanoic acid; 7-Mercaptoheptanoylthreonine; (-)-threo-Iso(homo)2-citrate; (R)-(Homo)3-citrate; (-)-threo-Iso(homo)3-citrate; 5-Methyl-H4SPT; Tetrahydrosarcinapterin; Coenzyme F420-3; Coenzyme F420-1; Coenzyme F420-0; 7,8-Didemethyl-8-hydroxy-5-deazariboflavin; (2S)-Lactyl-2-diphospho-5'-guanosine; (2S)-2-Phospholactate; cis-(Homo)2-aconitate; cis-(Homo)3-aconitate; gamma-Glutamyltyramine; (5-Formylfuran-3-yl)methyl phosphate; [5-(Aminomethyl)furan-3-yl]methyl phosphate; [5-(Aminomethyl)furan-3-yl]methyl diphosphate; (4-{4-[2-(gamma-L-Glutamylamino)ethyl]phenoxymethyl}furan-2-yl)methanamine; 5-Amino-5-(4-hydroxybenzyl)-6-(D-ribitylimino)-5,6-dihydrouracil; Dehydro coenzyme F420-0; Enolpyruvoyl-2-diphospho-5'-guanosine

This pathway is Methane metabolism - Saccharolobus islandicus M.16.4.
KEGG pathway sid00680
Class: Metabolism > Energy metabolism

Methane is metabolized principally by methanotrophs and methanogens in the global carbon cycle. Methanotrophs consume methane as the only source of carbon, while methanogens produce methane as a metabolic byproduct. Methylotrophs, which are microorganisms that can obtain energy for growth by oxidizing one-carbon compounds, such as methanol and methane, are situated between methanotrophs and methanogens. Methanogens can obtain energy for growth by converting a limited number of substrates to methane under anaerobic conditions. Three types of methanogenic pathways are known: CO2 to methane, methanol to methane, and acetate to methane. Methanogens use 2-mercaptoethanesulfonate (CoM; coenzyme M) as the terminal methyl carrier in methanogenesis and have four enzymes for CoM biosynthesis. Coenzyme B-Coenzyme M heterodisulfide reductase (Hdr), requiring for the final reaction steps of methanogenic pathway, is divided into two types: cytoplasmic HdrABC in most methanogens and membrane-bound HdrED in Methanosarcina species. In methanotrophs and methyltrophs methane is oxidized to form formaldehyde, which is at the diverging point for further oxidation to CO2 for energy source and assimilation for biosynthesis. There are three pathways that convert formaldehyde to C2 or C3 compounds: serine pathway, ribulose monophosphate pathway, and xylulose monophosphate pathway. The first two pathways are found in prokaryotes and the third is found in yeast. As a special case of methylotrophs, various amines can be used as carbon sources in trimethylamine metabolism.

Related pathways
Glycolysis / Gluconeogenesis; Pentose phosphate pathway; Glycine, serine and threonine metabolism; Lysine biosynthesis; Glyoxylate and dicarboxylate metabolism; Other carbon fixation pathways; Riboflavin metabolism; Folate biosynthesis; Nitrogen metabolism; Sulfur metabolism
